A KEGG organism pathway
Organism: Zeus faber (John dory) (Eukaryotes > Animals > Fishes > Zeiformes)
Genes are placed on KEGG's reference pathway by orthology. The organism may not use every step.
Only part of this genome's gene assignments is listed here.

## Reaction sequence 1 (genes listed for only part of it)
1) Glycine + Lipoylprotein => [Protein]-S8-aminomethyldihydrolipoyllysine + CO2. Reaction R03425.
2) [Protein]-S8-aminomethyldihydrolipoyllysine + Tetrahydrofolate <=> Dihydrolipoylprotein + 5,10-Methylenetetrahydrofolate + Ammonia (R04125, EC 2.1.2.10). Catalysed by glycine cleavage system T protein (aminomethyltransferase): amt (307241800).
3) Dihydrolipoylprotein => Lipoylprotein. Dihydrolipoylprotein + NAD+ <=> Lipoylprotein + NADH + H+ (R03815, EC 1.8.1.4). Catalysed by dihydrolipoyl dehydrogenase: dld (307232123).
4) From the substrate of step 2: Glycine + Tetrahydrofolate => Ammonia + 5,10-Methylenetetrahydrofolate. Glycine + Tetrahydrofolate + NAD+ <=> 5,10-Methylenetetrahydrofolate + Ammonia + CO2 + NADH + H+ (R01221, EC 1.4.1.27). Catalysed by dihydrolipoyl dehydrogenase: dld; glycine cleavage system T protein (aminomethyltransferase): amt.

## Reaction sequence 2 (genes listed for only part of it)
1) beta-D-Glucose 6-phosphate => D-Glucono-1,5-lactone 6-phosphate. Reaction R02736 or R10907.
2) D-Glucono-1,5-lactone 6-phosphate => 6-Phospho-D-gluconate. Reaction R02035.
3) 6-Phospho-D-gluconate => D-Ribulose 5-phosphate. 6-Phospho-D-gluconate + NADP+ <=> D-Ribulose 5-phosphate + CO2 + NADPH + H+ (R01528, EC 1.1.1.44). Catalysed by 6-phosphogluconate dehydrogenase: pgd (307240969). Alternatively: 6-Phospho-D-gluconate + NAD+ <=> D-Ribulose 5-phosphate + CO2 + NADH + H+ (R10221, EC 1.1.1.343). Catalysed by 6-phosphogluconate dehydrogenase: pgd.

## Further reactions
Propanoyl-CoA => (S)-Methylmalonyl-CoA. ATP + Propanoyl-CoA + HCO3- <=> ADP + Orthophosphate + (S)-Methylmalonyl-CoA (R01859, EC 6.4.1.3). Catalysed by propionyl-CoA carboxylase beta subunit: pccb (307239278).
(R)-Methylmalonyl-CoA <=> Succinyl-CoA (R00833, EC 5.4.99.2). Catalysed by methylmalonyl-CoA mutase: mmut (307227488).
Fumarate <=> (S)-Malate. (S)-Malate <=> Fumarate + H2O (R01082, EC 4.2.1.2). Catalysed by fumarate hydratase, class II: fh (307245368).
D-Glyceraldehyde 3-phosphate <=> Glycerone phosphate (R01015, EC 5.3.1.1). Catalysed by triosephosphate isomerase (TIM): tpi1b (307233968).
Pyruvate => Oxaloacetate. ATP + Pyruvate + HCO3- <=> ADP + Orthophosphate + Oxaloacetate (R00344, EC 6.4.1.1). Catalysed by pyruvate carboxylase: pcxb (307247477).
alpha-D-Glucose => alpha-D-Glucose 6-phosphate. ATP + alpha-D-Glucose <=> ADP + alpha-D-Glucose 6-phosphate (R01786, EC 2.7.1.1). Catalysed by hexokinase: LOC307227806 (307227806), hk1 (307228273), LOC307229244 (307229244), hk2 (307232527).
3-Phospho-D-glycerate <=> 2-Phospho-D-glycerate. 2-Phospho-D-glycerate <=> 3-Phospho-D-glycerate (R01518, EC 5.4.2.11). Catalysed by 2,3-bisphosphoglycerate-dependent phosphoglycerate mutase: pgam1b (307228719), LOC307242312 (307242312), pgam2 (307243312).
Phosphoenolpyruvate => Pyruvate. ATP + Pyruvate <=> ADP + Phosphoenolpyruvate (R00200, EC 2.7.1.40). Catalysed by pyruvate kinase: pkma (307228192), pkmb (307231541).
Acetate => Acetyl-CoA. ATP + Acetate + CoA <=> AMP + Diphosphate + Acetyl-CoA (R00235, EC 6.2.1.1). Catalysed by acetyl-CoA synthetase: acss2l (307238021), acss2 (307241362), acss1 (307241881).
Propanoyl-CoA => Propenoyl-CoA. Propanoyl-CoA + Oxygen <=> Propenoyl-CoA + Hydrogen peroxide (R12356, EC 1.3.3.6). Catalysed by acyl-CoA oxidase: acox1 (307229646).
3-Hydroxypropionyl-CoA => 3-Hydroxypropanoate. 3-Hydroxypropanoate + CoA <=> 3-Hydroxypropionyl-CoA + H2O (R03158, EC 3.1.2.4). Catalysed by 3-hydroxyisobutyryl-CoA hydrolase: hibch (307243817).
Glycerone => Glycerone phosphate. ATP + Glycerone <=> ADP + Glycerone phosphate (R01011, EC 2.7.1.29). Catalysed by triose/dihydroxyacetone kinase / FAD-AMP lyase (cyclizing): tkfc (307247239).
O-Phospho-L-serine => L-Serine. O-Phospho-L-serine + H2O <=> L-Serine + Orthophosphate (R00582, EC 3.1.3.3). Catalysed by phosphoserine phosphatase: psph (307235456).
Citrate <=> Isocitrate (R01324, EC 4.2.1.3). Catalysed by aconitate hydratase: LOC307236790 (307236790), aco2 (307246141), aco1 (307247560).
Succinyl-CoA <=> Succinate. GTP + Succinate + CoA <=> GDP + Orthophosphate + Succinyl-CoA (R00432, EC 6.2.1.4). Catalysed by succinyl-CoA synthetase alpha subunit: suclg1 (307229796); succinyl-CoA synthetase beta subunit: suclg2 (307230944), sucla2 (307244164).
Succinyl-CoA <=> Succinate. ITP + Succinate + CoA <=> IDP + Orthophosphate + Succinyl-CoA (R00727, EC 6.2.1.4). Catalysed by succinyl-CoA synthetase alpha subunit: suclg1; succinyl-CoA synthetase beta subunit: suclg2, sucla2.
Pyruvate => Acetyl-CoA. Pyruvate + CoA + NAD+ <=> Acetyl-CoA + CO2 + NADH + H+ (R00209, EC 1.2.1.104). Catalysed by dihydrolipoyl dehydrogenase: dld.
Butanoyl-CoA => Crotonoyl-CoA. Butanoyl-CoA + FAD <=> FADH2 + Crotonoyl-CoA (R01175, EC 1.3.3.6). Catalysed by acyl-CoA oxidase: acox1.
2-Oxoglutarate => Succinyl-CoA. 2-Oxoglutarate + CoA + NAD+ <=> Succinyl-CoA + CO2 + NADH + H+ (R08549, EC 1.2.1.105). Catalysed by dihydrolipoyl dehydrogenase: dld.

The pathway described above: Carbon metabolism - Zeus faber (John dory)
KEGG pathway zfa01200
Class: Pathway map
